A KEGG organism pathway
Organism: Candidatus Pantoea carbekii (Prokaryotes > Bacteria > Enterobacteria > Pantoea)
Projected from a reference pathway through KEGG orthologs, so not all of it need apply to this organism.

[Reaction sequence 1]
(1) Sulfate <=> Adenylyl sulfate. ATP + Sulfate <=> Diphosphate + Adenylyl sulfate (R00529, EC 2.7.7.4). Catalysed by sulfate adenylyltransferase subunit 1: cysN (HHS_01730); sulfate adenylyltransferase subunit 2: cysD (HHS_01720).
(2) Adenylyl sulfate => 3'-Phosphoadenylyl sulfate. ATP + Adenylyl sulfate <=> ADP + 3'-Phosphoadenylyl sulfate (R00509, EC 2.7.1.25). Catalysed by adenylylsulfate kinase: cysC (HHS_01740).
(3) 3'-Phosphoadenylyl sulfate => Sulfite. Thioredoxin + 3'-Phosphoadenylyl sulfate <=> Thioredoxin disulfide + Sulfite + Adenosine 3',5'-bisphosphate (R02021, EC 1.8.4.8). Catalysed by phosphoadenosine phosphosulfate reductase: cysH (HHS_01700).
(4) Sulfite <=> Hydrogen sulfide. Hydrogen sulfide + 3 NADP+ + 3 H2O <=> Sulfite + 3 NADPH + 3 H+ (R00858, EC 1.8.1.2). Catalysed by sulfite reductase (NADPH) flavoprotein alpha-component: cysJ (HHS_01680); sulfite reductase (NADPH) hemoprotein beta-component: cysI (HHS_01690).

[Reaction sequence 2]
(1) L-Serine => O-Acetyl-L-serine. L-Serine + Acetyl-CoA <=> O-Acetyl-L-serine + CoA (R00586, EC 2.3.1.30). Catalysed by serine O-acetyltransferase: HHS_01000.
(2) O-Acetyl-L-serine + Hydrogen sulfide => L-Cysteine. O-Acetyl-L-serine + Hydrogen sulfide <=> L-Cysteine + Acetate (R00897, EC 2.5.1.47). Catalysed by cysteine synthase: HHS_03860.

[Further reactions]
3'-Phosphoadenylyl sulfate => Adenylyl sulfate. 3'-Phosphoadenylyl sulfate + H2O <=> Adenylyl sulfate + Orthophosphate (R00508, EC 3.1.3.7). Catalysed by 3'(2'), 5'-bisphosphate nucleotidase: cysQ (HHS_02880).
O-Succinyl-L-homoserine + Hydrogen sulfide => Succinate + L-Homocysteine. O-Succinyl-L-homoserine + Hydrogen sulfide <=> L-Homocysteine + Succinate (R01288, EC 2.5.1.48). Catalysed by cystathionine gamma-synthase: metB (HHS_01110).
L-Homoserine => O-Succinyl-L-homoserine. Succinyl-CoA + L-Homoserine <=> CoA + O-Succinyl-L-homoserine (R01777, EC 2.3.1.46). Catalysed by homoserine O-succinyltransferase/O-acetyltransferase: metA (HHS_01190).
Taurine => Sulfite. Taurine + 2-Oxoglutarate + Oxygen <=> Sulfite + Aminoacetaldehyde + Succinate + CO2 (R05320, EC 1.14.11.17). Catalysed by taurine dioxygenase: tauD (HHS_02200).

[Other genes on the map]
HHS_03930: thiosulfate transporter subunit [K02048]
cysU (HHS_03920): sulfate ABC transporter, permease protein [K02046]
cysW (HHS_03910): CysW protein [K02047]
cysA (HHS_03900): CysA protein [K02045; EC 7.3.2.3]

Name of this pathway: Sulfur metabolism - Candidatus Pantoea carbekii
KEGG pathway hhs00920
Class: Metabolism > Energy metabolism

[Modules complete in this genome]
Cysteine biosynthesis, serine => cysteine (M00021)
Assimilatory sulfate reduction, sulfate => H2S (M00176)
